One subsystem of EMBL GEMs Rhodococcus erythropolis CCM2595, a genome-scale metabolic model of Rhodococcus erythropolis CCM2595: 21 reactions and 28 genes.
The model file names no subsystems; reactions are grouped by the subsystem or pathway that their identifiers have in BiGG, VMH, KEGG or MetaCyc, so a group may be only a fragment of its pathway.

reaction | equation | compartment | EC | gene rule | PMID
3-deoxy-D-arabino-heptulosonate 7-phosphate synthetase | D-Erythrose 4-phosphate + H2O + Phosphoenolpyruvate → 2-Dehydro-3-deoxy-D-arabino-heptonate 7-phosphate + Phosphate | cytosol | 2.5.1.54 | WP_007730070.1 or WP_020908849.1 | -
3-dehydroquinate synthase | 2-Dehydro-3-deoxy-D-arabino-heptonate 7-phosphate → 3-Dehydroquinate + Phosphate | cytosol | 4.2.3.4 | WP_020907694.1 or WP_020971051.1 | -
3-dehydroquinate dehydratase, irreversible | 3-Dehydroquinate → 3-Dehydroshikimate + H2O | cytosol | 4.2.1.10 | WP_020969578.1 or WP_020969998.1 | -
Shikimate dehydrogenase | 3-Dehydroshikimate + H+ + NADPH ⇌ NADP+ + Shikimate | cytosol | 1.1.1.282 | WP_020969575.1 or WP_020969997.1 or WP_020970530.1 or WP_024487604.1 | -
Shikimate kinase | ATP + Shikimate → ADP + H+ + Shikimate 5-phosphate | cytosol | 2.7.1.71 | WP_020907693.1 | -
3-phosphoshikimate 1-carboxyvinyltransferase | Phosphoenolpyruvate + Shikimate 5-phosphate ⇌ 5-O-(1-Carboxyvinyl)-3-phosphoshikimate + Phosphate | cytosol | 2.5.1.19 | WP_020969225.1 | -
Chorismate synthase | 5-O-(1-Carboxyvinyl)-3-phosphoshikimate → Chorismate + Phosphate | cytosol | 4.2.3.5 | WP_024487252.1 | -
Anthranilate synthase | Chorismate + L-Glutamine → Anthranilate + L-Glutamate + H+ + Pyruvate | cytosol | 4.1.3.27 | WP_019748660.1 or WP_020971040.1 | -
Anthranilate phosphoribosyltransferase | Anthranilate + 5-Phospho-alpha-D-ribose 1-diphosphate → Diphosphate + N-(5-Phospho-D-ribosyl)anthranilate | cytosol | 2.4.2.18 | WP_020908099.1 | -
Phosphoribosylanthranilate isomerase (irreversible) | N-(5-Phospho-D-ribosyl)anthranilate → 1-(2-Carboxyphenylamino)-1-deoxy-D-ribulose 5-phosphate | cytosol | 5.3.1.24 | WP_020969788.1 or WP_024487295.1 | -
Indole-3-glycerol-phosphate synthase | 1-(2-Carboxyphenylamino)-1-deoxy-D-ribulose 5-phosphate + H+ → C'-(3-Indolyl)-glycerol 3-phosphate + CO2 + H2O | cytosol | 4.1.1.48 | WP_003944016.1 | -
Tryptophan synthase (indoleglycerol phosphate) | C'-(3-Indolyl)-glycerol 3-phosphate + L-Serine → Glyceraldehyde 3-phosphate + H2O + L-Tryptophan | cytosol | 4.2.1.20 | WP_003944010.1 and WP_019748657.1 | -
Tryptophan synthase (indoleglycerol phosphate) | C'-(3-Indolyl)-glycerol 3-phosphate → Glyceraldehyde 3-phosphate + Indole | cytosol | 4.2.1.20 | WP_003944010.1 and WP_019748657.1 | -
Tryptophan synthase (indole) | Indole + L-Serine → H2O + L-Tryptophan | cytosol | 4.2.1.20 | WP_020968457.1 or (WP_003944010.1 and WP_019748657.1) | -
Phenylalanine transaminase | 2-Oxoglutarate + L-Phenylalanine ⇌ L-Glutamate + Phenylpyruvate | cytosol | 2.6.1.9 | WP_019747079.1 or WP_020971382.1 | -
Tyrosine transaminase | 2-Oxoglutarate + L-Tyrosine ⇌ 3-(4-Hydroxyphenyl)pyruvate + L-Glutamate | cytosol | 2.6.1.1, 2.6.1.5, 2.6.1.57 | WP_019747079.1 or WP_020971382.1 | -
Indolepyruvate ferredoxin oxidoreductase (phenylpyvurate) | CoA + Phenylpyruvate + Ferredoxin (oxidized form 4:2) ⇌ CO2 + H+ + Phenylacetyl-CoA + Ferredoxin (reduced form 4:2) | cytosol | - | - | -
Chorismate mutase | Chorismate → Prephenate | cytosol | 5.4.99.5 | WP_020969039.1 or WP_024487362.1 | -
Prephenate dehydrogenase | NAD+ + Prephenate → 3-(4-Hydroxyphenyl)pyruvate + CO2 + NADH | cytosol | 1.3.1.12 | WP_020968177.1 or WP_020969039.1 | -
Prephenate dehydratase | H+ + Prephenate → CO2 + H2O + Phenylpyruvate | cytosol | 4.2.1.91 | WP_024487362.1 or WP_024487906.1 | -
Quinate dehydrogenase | NAD+ + Quinate ⇌ 3-Dehydroquinate + 2 H+ + NADH | cytosol | 1.1.1.282 | WP_020970530.1 | -

Subsystem: Tyrosine, Tryptophan, and Phenylalanine Metabolism